One subsystem of blankName (saracardoso/Metabolic_Models), a genome-scale metabolic model of Homo sapiens: 572 reactions and 55 genes (part 1 of 4).

1. uptake of 1-OH-midazolam-glucuronide into hepatocytes
   1'-OH-midazolam-glucuronide [extracellular] → 1'-OH-midazolam-glucuronide [cytosol]
   Evidence: PMID 17498391 Closed in the default model.

2. beta oxidation of 3-S-hydroxy-pravastatin-CoA to tatranor-CoA derivative in hepatocytes, mitochondria, EC 1.3.99.-, 4.2.1.17, 1.1.1.211, 2.3.1.16
   2 CoA + 2 FAD + 2 H2O + 2 NAD+ + 3'-S-hydroxy-pravastatin-CoA → 2 acetyl-CoA + 2 FADH2 + 2 H+ + 2 NADH + O2 + 3'-S-hydroxy-pravastatin-tetranor-CoA  (mitochondria)
   Genes: ACADVL or HADHA or HADHB
   Evidence: PMID 1680649

3. 3HPVSTETCOAitm
   3'-S-hydroxy-pravastatin-tetranor-CoA [mitochondria] ⇌ 3'-S-hydroxy-pravastatin-tetranor-CoA [cytosol]

4. 3HPVSTEThc
   H2O + 3'-S-hydroxy-pravastatin-tetranor-CoA → CoA + H+ + 3'-S-hydroxy-pravastatin-tetranor  (cytosol)

5. efflux of 3-S-hydroxy-pravastatin-tetranor into bile
   ATP [cytosol] + H2O [cytosol] + 3'-S-hydroxy-pravastatin-tetranor [cytosol] → ADP [cytosol] + H+ [cytosol] + Pi [cytosol] + 3'-S-hydroxy-pravastatin-tetranor [extracellular]
   Genes: ABCC2 or ABCB11 or ABCG2
   Evidence: PMID 16714062, 17177112 Closed in the default model.

6. exit of 3-S-hydroxy-pravastatin-tetranor into hepatic vein
   3'-S-hydroxy-pravastatin-tetranor [cytosol] ⇌ 3'-S-hydroxy-pravastatin-tetranor [extracellular]
   Evidence: PMID 1680649, 11192473, 9804052, 16714062, 18563955

7. formation of 3-methoxy-acetaminophen in hepatocytes
   SAM + 3-hydroxy-acetaminophen → H+ + SAH + 3-methoxy-acetaminophen  (cytosol)
   Evidence: PMID 6705983, 3936286, 12418493 Closed in the default model.

8. sulphation of 3-methoxy-acetaminophen in hepatocytes
   PAPS + SAH + 3-methoxy-acetaminophen → PAP + SAM + sulphate-conjugate-3-methoxy-acetaminophen  (cytosol)
   Evidence: PMID 1026559, 11215692 Closed in the default model.

9. efflux of sulphate-conjugate-3-methoxy-acetaminophen into hepatic vein
   ATP [cytosol] + H2O [cytosol] + sulphate-conjugate-3-methoxy-acetaminophen [cytosol] → ADP [cytosol] + H+ [cytosol] + Pi [cytosol] + sulphate-conjugate-3-methoxy-acetaminophen [extracellular]
   Evidence: PMID 1026559, 11215692 Closed in the default model.

10. 3MEACMPitr
   3-methoxy-acetaminophen [cytosol] → 3-methoxy-acetaminophen [endoplasmic reticulum] Closed in the default model.

11. glucuronidation of 3-methoxy-acetaminophen in hepatocytes, EC 2.4.1.17
   SAH + UDP-glucuronate + 3-methoxy-acetaminophen → SAM + UDP + glucuronide-conjugate of 3-methoxy-acetaminophen  (endoplasmic reticulum)
   Genes: UGT1A6 or UGT1A9 or UGT1A1
   Evidence: PMID 1026559, 11215692 Closed in the default model.

12. efflux of 3-OH-acetaminophen into hepatic vein
   ATP [cytosol] + H2O [cytosol] + 3-hydroxy-acetaminophen [cytosol] → ADP [cytosol] + H+ [cytosol] + Pi [cytosol] + 3-hydroxy-acetaminophen [extracellular]
   Evidence: PMID 1026559, 11215692 Closed in the default model.

13. oxidation of 3-alpha-iso-pravastatin to 5,6-epoxy-3-alpha-iso-pravastatin in hepatocytes, EC 1.14.13.-
   H+ + NADPH + O2 + 3-alpha-iso-pravastatin → H2O + NADP+ + 5,6-epoxy-3-alpha-iso-pravastatin  (endoplasmic reticulum)
   Genes: CYP3A4
   Evidence: PMID 9929499, 1680649, 9804052, 11192474 Closed in the default model.

14. 56EPPVSitr
   5,6-epoxy-3-alpha-iso-pravastatin [endoplasmic reticulum] → 5,6-epoxy-3-alpha-iso-pravastatin [cytosol] Closed in the default model.

15. efflux of 5,6-epoxy-3-alpha-iso-pravastatin into bile
   ATP [cytosol] + H2O [cytosol] + 5,6-epoxy-3-alpha-iso-pravastatin [cytosol] → ADP [cytosol] + H+ [cytosol] + Pi [cytosol] + 5,6-epoxy-3-alpha-iso-pravastatin [extracellular]
   Genes: ABCC2 or ABCB11 or ABCG2
   Evidence: PMID 16714062, 17177112 Closed in the default model.

16. exit of 5,6-epoxy-3-alpha-iso-pravastatin into hepatic vein
   5,6-epoxy-3-alpha-iso-pravastatin [cytosol] → 5,6-epoxy-3-alpha-iso-pravastatin [extracellular]
   Evidence: PMID 1680649, 11192473, 9804052, 16714062, 18563955 Closed in the default model.

17. exit of 5-hydroxy-fluvastatin-glucuronide into hepatic vein for excretion in urine
   5-hydroxy-fluvastatin-glucuronide [cytosol] → 5-hydroxy-fluvastatin-glucuronide [extracellular]
   Evidence: PMID 8104114, 11368292 Closed in the default model.

18. conversion of 6-beta-carboxy simvastatin lactone to acid form, EC 3.1.1.2
   H2O + 6'-beta-carboxy-simvastatin-lactone form → H+ + 6'-beta-carboxy-simvastatin-acid form  (cytosol)
   Genes: PON3
   Evidence: PMID 1976071, 9321523 Closed in the default model.

19. efflux of 6-beta-carboxy-simvastatin-acid form into bile
   ATP [cytosol] + H2O [cytosol] + 6'-beta-carboxy-simvastatin-acid form [cytosol] → ADP [cytosol] + H+ [cytosol] + Pi [cytosol] + 6'-beta-carboxy-simvastatin-acid form [extracellular] Closed in the default model.

20. uptake of 6-beta-hydroxy-lovastatin by hepatocytes
   6'-beta-hydroxy-lovastatin lactone form [extracellular] ⇌ 6'-beta-hydroxy-lovastatin lactone form [cytosol]
   Evidence: PMID 16714062, 19785645

21. conversion of lactone form of 6-beta-hydroxy-lovastatin to acid form, EC 3.1.1.2
   H2O + 6'-beta-hydroxy-lovastatin lactone form → H+ + 6'-beta-hydroxy-lovastatin-acid form  (cytosol)
   Genes: PON3
   Evidence: PMID 7905377

22. acid catalyzed rearrangement of 6-beta-hydroxy-lovastatin-acid form
   6'-beta-hydroxy-lovastatin-acid form → 3'-hydroxy-iso-delta-4',5'-hydroxy acid form of lovastatin  (cytosol)
   Evidence: PMID 7905377

23. release of 3-hydroxy-iso-delta-4,5-hydroxy acid form of lovastatin into bile
   ATP [cytosol] + H2O [cytosol] + 3'-hydroxy-iso-delta-4',5'-hydroxy acid form of lovastatin [cytosol] → ADP [cytosol] + H+ [cytosol] + Pi [cytosol] + 3'-hydroxy-iso-delta-4',5'-hydroxy acid form of lovastatin [extracellular]
   Genes: ABCB1

24. conversion of 6-beta-hydroxy-methyl simvastatin lactone to acid form, EC 3.1.1.2
   H2O + 6'-beta-hydroxy-methyl-simvastatin-lactone form → H+ + 6'-beta-hydroxy-methyl-simvastatin-acid form  (cytosol)
   Genes: PON3
   Evidence: PMID 1976071, 9321523 Closed in the default model.

25. efflux of 6-beta-hydroxy-methyl-simvastatin-acid into bile
   ATP [cytosol] + H2O [cytosol] + 6'-beta-hydroxy-methyl-simvastatin-acid form [cytosol] → ADP [cytosol] + H+ [cytosol] + Pi [cytosol] + 6'-beta-hydroxy-methyl-simvastatin-acid form [extracellular] Closed in the default model.

26. uptake of 6-exomethylene-lovastatin by hepatocytes
   6'-exomethylene-lovastatin lactone form [extracellular] ⇌ 6'-exomethylene-lovastatin lactone form [cytosol]
   Evidence: PMID 16714062, 19785645

27. conversion of lactone form of 6-exomethylene-lovastatin to acid form, EC 3.1.1.2
   H2O + 6'-exomethylene-lovastatin lactone form → H+ + 6'-exomethylene-lovastatin-acid form  (cytosol)
   Genes: PON3
   Evidence: PMID 9929499, 15772423, 1929403

28. release of 6-exomethylene-lovastatin-acid form into bile
   ATP [cytosol] + H2O [cytosol] + 6'-exomethylene-lovastatin-acid form [cytosol] → ADP [cytosol] + H+ [cytosol] + Pi [cytosol] + 6'-exomethylene-lovastatin-acid form [extracellular]
   Genes: ABCB1

29. exit of 6-hydroxy-fluvastatin-glucuronide into hepatic vein for excretion in urine
   6-hydroxy-fluvastatin-glucuronide [cytosol] → 6-hydroxy-fluvastatin-glucuronide [extracellular]
   Evidence: PMID 8104114, 11368292 Closed in the default model.

30. efflux of 6-hydroxy-fluvastatin into bile for excretion into faeces
   ATP [cytosol] + H2O [cytosol] + 6-hydroxy-fluvastatin [cytosol] → ADP [cytosol] + H+ [cytosol] + Pi [cytosol] + 6-hydroxy-fluvastatin [extracellular]

31. oxidation of 3-alpha-iso-pravastatin to 7-hydroxy-3-alpha-iso-pravastatin in hepatocytes, EC 1.14.13.-
   H+ + NADPH + O2 + 3-alpha-iso-pravastatin → H2O + NADP+ + 7-hydroxy-3-alpha-iso-pravastatin  (endoplasmic reticulum)
   Genes: CYP3A4
   Evidence: PMID 9929499, 1680649, 9804052, 11192474 Closed in the default model.

32. 7HPVSitr
   7-hydroxy-3-alpha-iso-pravastatin [endoplasmic reticulum] → 7-hydroxy-3-alpha-iso-pravastatin [cytosol] Closed in the default model.

33. efflux of 7-hydroxy-3-alpha-iso-pravastatin into bile
   ATP [cytosol] + H2O [cytosol] + 7-hydroxy-3-alpha-iso-pravastatin [cytosol] → ADP [cytosol] + H+ [cytosol] + Pi [cytosol] + 7-hydroxy-3-alpha-iso-pravastatin [extracellular]
   Genes: ABCC2 or ABCB11 or ABCG2
   Evidence: PMID 16714062, 17177112 Closed in the default model.

34. exit of 7-hydroxy-3-alpha-iso-pravastatin into hepatic vein
   7-hydroxy-3-alpha-iso-pravastatin [cytosol] → 7-hydroxy-3-alpha-iso-pravastatin [extracellular]
   Evidence: PMID 1680649, 11192473, 9804052, 16714062, 18563955 Closed in the default model.

35. uptake of allopurinol by the enterocytes
   H+ [extracellular] + allopurinol [extracellular] → H+ [cytosol] + allopurinol [cytosol]
   Genes: SLC28A3
   Evidence: PMID 17655371 Closed in the default model.

36. oxidation of allopurinol to oxypurinol in hepatocytes, EC 1.17.3.2, 1.2.3.1
   H2O + O2 + allopurinol → H2O2 + oxypurinol  (cytosol)
   Genes: AOX1 or XDH
   Evidence: PMID 17655371

37. conjugation of oxypurinol to oxypurinol-1-riboside
   oxypurinol + udp-ribose → H+ + UDP + oxypurinol-1-riboside  (cytosol)
   Evidence: PMID 17655371 Closed in the default model.

38. release of oxypurinol-1-riboside into hepatic vein
   oxypurinol-1-riboside [cytosol] → oxypurinol-1-riboside [extracellular]
   Evidence: PMID 17655371 Closed in the default model.

39. conjugation of oxypurinol to oxypurinol-7-riboside
   oxypurinol + udp-ribose → H+ + UDP + oxypurinol-7-riboside  (cytosol)
   Evidence: PMID 17655371 Closed in the default model.

40. release of oxypurinol-7-riboside into hepatic vein
   oxypurinol-7-riboside [cytosol] → oxypurinol-7-riboside [extracellular]
   Evidence: PMID 17655371 Closed in the default model.

41. release of oxypurinol into portal blood
   H+ [cytosol] + oxypurinol [cytosol] ⇌ H+ [extracellular] + oxypurinol [extracellular]
   Evidence: PMID 17655371

42. uptake of oxypurinol by hepatocytes
   oxypurinol [extracellular] → oxypurinol [cytosol]
   Genes: SLC22A7
   Evidence: PMID 17655371 Closed in the default model.

43. uptake of allopurinol by the hepatocytes
   allopurinol [extracellular] ⇌ allopurinol [cytosol]
   Genes: SLC22A7
   Evidence: PMID 17655371

44. uptake of allopurinol by the enterocytes
   Na+ [extracellular] + allopurinol [extracellular] → Na+ [cytosol] + allopurinol [cytosol]
   Genes: SLC28A2 or SLC28A1 or SLC28A3
   Evidence: PMID 14625347, 17722647 Closed in the default model.

45. efflux of AM1Ac-cyclosporine into hepatic vein
   AM1Ac (cyclosporine) [cytosol] → AM1Ac (cyclosporine) [extracellular]
   Evidence: PMID 1788988, 8361996, 8595701, 3276417 Closed in the default model.

46. efflux of AM1c-glucuronide into bile
   ATP [cytosol] + H2O [cytosol] + AM1c-glucuronide (cyclosporine) [cytosol] → ADP [cytosol] + H+ [cytosol] + Pi [cytosol] + AM1c-glucuronide (cyclosporine) [extracellular]
   Evidence: PMID 8361996, 8595701, 3276417, 1788988 Closed in the default model.

47. release of S-carboxy ibuprofen glucuronide into hepatic vein
   S-carboxy ibuprofen glucuronide [cytosol] → S-carboxy ibuprofen glucuronide [extracellular]
   Evidence: PMID 9515184 Closed in the default model.

48. de-lactonization of cerivastatin-M31 to cerivastatin-M23 in hepatocytes
   H+ + H2O + SAH + cerivastatin-M31 → SAM + cerivastatin-M23  (cytosol)
   Evidence: PMID 9172950, 11950779, 15801541 Closed in the default model.

49. efflux of cerivastatin-M23 into bile
   ATP [cytosol] + H2O [cytosol] + cerivastatin-M23 [cytosol] → ADP [cytosol] + H+ [cytosol] + Pi [cytosol] + cerivastatin-M23 [extracellular]
   Genes: ABCG2 Closed in the default model.

50. exit of cerivastatin-M23 into hepatic vein
   cerivastatin-M23 [cytosol] → cerivastatin-M23 [extracellular]
   Evidence: PMID 10976657 Closed in the default model.

51. exit of deoxy-fluvastatin-dinor into hepatic vein for excretion in urine
   deoxy-fluvastatin-dinor [cytosol] → deoxy-fluvastatin-dinor [extracellular]
   Evidence: PMID 8104114, 11368292 Closed in the default model.

52. efflux of N-desisopropyl-fluvastatin into bile for excretion into faeces
   ATP [cytosol] + H2O [cytosol] + N-desisopropyl-fluvastatin [cytosol] → ADP [cytosol] + H+ [cytosol] + Pi [cytosol] + N-desisopropyl-fluvastatin [extracellular]

53. efflux of 31-O-Desmethyl,19-Hydroxy,37, 39-Epoxy-tacrolimus into bile
   ATP [cytosol] + H2O [cytosol] + 31-O-Desmethyl,19-Hydroxy,37, 39-Epoxy-tacrolimus [cytosol] → ADP [cytosol] + H+ [cytosol] + Pi [cytosol] + 31-O-Desmethyl,19-Hydroxy,37, 39-Epoxy-tacrolimus [extracellular]
   Evidence: PMID 10348790, 17965516, 12190331, 7534100 Closed in the default model.

54. exit of 31-O-Desmethyl,19-Hydroxy,37, 39-Epoxy-tacrolimus into hepatic vein
   31-O-Desmethyl,19-Hydroxy,37, 39-Epoxy-tacrolimus [cytosol] → 31-O-Desmethyl,19-Hydroxy,37, 39-Epoxy-tacrolimus [extracellular]
   Evidence: PMID 10348790, 17965516, 12190331, 7534100 Closed in the default model.

55. exit of des-isopropyl-dihydro-fluvastatin-tetranor-glucuronide into hepatic vein for excretion in urine
   des-isopropyl-dihydro-fluvastatin-tetranor-glucuronide [cytosol] → des-isopropyl-dihydro-fluvastatin-tetranor-glucuronide [extracellular]
   Evidence: PMID 8104114, 11368292 Closed in the default model.

56. exit of des-isopropyl-dihydro-fluvastatin-tetranor into hepatic vein for excretion in urine
   des-isopropyl-dihydro-fluvastatin-tetranor [cytosol] → des-isopropyl-dihydro-fluvastatin-tetranor [extracellular]
   Evidence: PMID 8104114, 11368292 Closed in the default model.

57. efflux of glucuronide-conjugate of 3-methoxy-acetaminophen into hepatic vein
   ATP [cytosol] + H2O [cytosol] + glucuronide-conjugate of 3-methoxy-acetaminophen [cytosol] → ADP [cytosol] + H+ [cytosol] + Pi [cytosol] + glucuronide-conjugate of 3-methoxy-acetaminophen [extracellular]
   Evidence: PMID 1026559, 11215692 Closed in the default model.

58. efflux of glucuronide-thiomethyl-acetaminophen conjugate into hepatic vein
   ATP [cytosol] + H2O [cytosol] + glucuronide-thiomethyl-acetaminophen conjugate [cytosol] → ADP [cytosol] + H+ [cytosol] + Pi [cytosol] + glucuronide-thiomethyl-acetaminophen conjugate [extracellular]
   Evidence: PMID 1026559, 11215692 Closed in the default model.

59. uptake of ibuprofen-R into hepatocytes
   urate [cytosol] + ibuprofen-R [extracellular] → urate [extracellular] + ibuprofen-R [cytosol]
   Evidence: PMID 9918568, 21389119, 10462545, 18309312, 12883891 Closed in the default model.

60. thioesterification of ibuprofen_R in hepatocytes, EC 6.2.1.3
   ATP + CoA + ibuprofen-R → AMP + PPi + ibuprofen-CoA-R form  (cytosol)
   Genes: ACSL1
   Evidence: PMID 10725307, 1859831, 8381432, 18988084

61. chiral conversion of R to S form of iburpofen in hepatocytes, EC 5.1.99.4
   ibuprofen-CoA-R form ⇌ ibuprofen-CoA-S form  (cytosol)
   Genes: AMACR
   Evidence: PMID 8381432, 19949916

62. hydrolysis of ibuprofen-CoA in hepatocytes, EC 3.1.2.2, 3.1.2.27, 3.1.2.-
   H2O + ibuprofen-CoA-S form → CoA + H+ + ibuprofen-S  (cytosol)
   Genes: ACOT8 or ACOT2 or ACOT11 or ACOT4
   Evidence: PMID 9299485

63. biliary excretion of ibuprofen from hepatocytes
   ATP [cytosol] + H2O [cytosol] + ibuprofen-S [cytosol] → ADP [cytosol] + H+ [cytosol] + Pi [cytosol] + ibuprofen-S [extracellular]
   Evidence: PMID 20032540 Closed in the default model.

64. uptake of ibuprofen-S into hepatocytes
   urate [cytosol] + ibuprofen-S [extracellular] → urate [extracellular] + ibuprofen-S [cytosol]
   Evidence: PMID 9918568, 21389119, 10462545, 18309312, 12883891 Closed in the default model.

65. IBUP_Sitr
   ibuprofen-S [cytosol] ⇌ ibuprofen-S [endoplasmic reticulum]

66. glucuronidation of ibuprofen in hepatocytes, EC 2.4.1.17
   UDP-glucuronate + ibuprofen-S → UDP + ibuprofen acyl glucuronide  (endoplasmic reticulum)
   Genes: UGT2B7 or UGT1A9 or UGT1A3
   Evidence: PMID 21862693, 11154740, 10836148, 20926620 Closed in the default model.

67. IBUPGLUCitr
   ibuprofen acyl glucuronide [endoplasmic reticulum] → ibuprofen acyl glucuronide [cytosol] Closed in the default model.

68. release of iboprofen acyl glucuronides into the portal blood
   ATP [cytosol] + H2O [cytosol] + ibuprofen acyl glucuronide [cytosol] → ADP [cytosol] + H+ [cytosol] + Pi [cytosol] + ibuprofen acyl glucuronide [extracellular]
   Evidence: PMID 19889793 Closed in the default model.

69. uptake of ibuprofen acyl glucuronide into hepatocytes
   ibuprofen acyl glucuronide [extracellular] → ibuprofen acyl glucuronide [cytosol] Closed in the default model.

70. oxidation of S-ibuprofen to 1-hydroxy ibuprofen, EC 1.14.13.-
   H+ + NADPH + O2 + ibuprofen-S → H2O + NADP+ + 1-hydroxy S-ibuprofen  (endoplasmic reticulum)
   Genes: CYP2C9
   Evidence: PMID 12296989

71. glucuronidation of 1-hydroxy ibuprofen, EC 2.4.1.17
   UDP-glucuronate + 1-hydroxy S-ibuprofen → UDP + 1-hydroxy S-ibuprofen-glucuronide  (endoplasmic reticulum)
   Genes: UGT2B7 or UGT1A9 or UGT1A3
   Evidence: PMID 9515184 Closed in the default model.

72. 1HIBUPGLUitr
   1-hydroxy S-ibuprofen-glucuronide [endoplasmic reticulum] → 1-hydroxy S-ibuprofen-glucuronide [cytosol] Closed in the default model.

73. release of 1-hydroxy S-ibuprofen-glucuronide into hepatic vein
   1-hydroxy S-ibuprofen-glucuronide [cytosol] → 1-hydroxy S-ibuprofen-glucuronide [extracellular]
   Evidence: PMID 9515184 Closed in the default model.

74. 1HIBUP_Sitr
   1-hydroxy S-ibuprofen [endoplasmic reticulum] ⇌ 1-hydroxy S-ibuprofen [cytosol]

75. release of 1-hydroxy-ibuprofen into hepatic vein
   1-hydroxy S-ibuprofen [cytosol] ⇌ 1-hydroxy S-ibuprofen [extracellular]
   Evidence: PMID 9515184

76. oxidation of S-ibuprofen to 2-hydroxy-ibuprofen in heaptocytes, EC 1.14.13.-, 1.14.14.1
   H+ + NADPH + O2 + ibuprofen-S → H2O + NADP+ + 2-hydroxy-S-ibuprofen  (endoplasmic reticulum)
   Genes: CYP2C9 or CYP2C8 or CYP3A4 or CYP2C19
   Evidence: PMID 9296349, 12296989, 18787056 Closed in the default model.

77. glucuronidation of S-2-hydroxy ibuprofen, EC 2.4.1.17
   UDP-glucuronate + 2-hydroxy-S-ibuprofen → UDP + 2-hydroxy S-ibuprofen-glucuronide  (endoplasmic reticulum)
   Genes: UGT2B7 or UGT1A9 or UGT1A3
   Evidence: PMID 9515184 Closed in the default model.

78. 2HIBUPGLUC_Sitr
   2-hydroxy S-ibuprofen-glucuronide [endoplasmic reticulum] → 2-hydroxy S-ibuprofen-glucuronide [cytosol] Closed in the default model.

79. release of 2-hydroxy S-ibuprofen-glucuronide into hepatic vein
   2-hydroxy S-ibuprofen-glucuronide [cytosol] → 2-hydroxy S-ibuprofen-glucuronide [extracellular]
   Evidence: PMID 9515184 Closed in the default model.

80. 2HIBUP_Sitr
   2-hydroxy-S-ibuprofen [endoplasmic reticulum] → 2-hydroxy-S-ibuprofen [cytosol] Closed in the default model.

81. release of S-2-hydroxy-ibuprofen into hepatic vein
   2-hydroxy-S-ibuprofen [cytosol] → 2-hydroxy-S-ibuprofen [extracellular]
   Evidence: PMID 9515184 Closed in the default model.

82. oxidation of S-ibuprofen to 3-hydroxy-ibuprofen in heaptocytes, EC 1.14.13.-, 1.14.14.1
   H+ + NADPH + O2 + ibuprofen-S → H2O + NADP+ + 3-hydroxy S-ibuprofen  (endoplasmic reticulum)
   Genes: CYP2C9 or CYP2C8 or CYP3A4 or CYP2C19
   Evidence: PMID 9296349, 18787056 Closed in the default model.

83. glucuronidation of S-3-hydroxy ibuprofen, EC 2.4.1.17
   UDP-glucuronate + 3-hydroxy S-ibuprofen → UDP + 3-hydroxy S-ibuprofen-glucuronide  (endoplasmic reticulum)
   Genes: UGT2B7 or UGT1A9 or UGT1A3
   Evidence: PMID 9515184 Closed in the default model.

84. 3HIBUPGLUC_Sitr
   3-hydroxy S-ibuprofen-glucuronide [endoplasmic reticulum] → 3-hydroxy S-ibuprofen-glucuronide [cytosol] Closed in the default model.

85. release of 3-hydroxy S-ibuprofen-glucuronide into hepatic vein
   3-hydroxy S-ibuprofen-glucuronide [cytosol] → 3-hydroxy S-ibuprofen-glucuronide [extracellular]
   Evidence: PMID 9515184 Closed in the default model.

86. 3HIBUP_Sitr
   3-hydroxy S-ibuprofen [endoplasmic reticulum] → 3-hydroxy S-ibuprofen [cytosol] Closed in the default model.

87. release of S-3-hydroxy-ibuprofen into hepatic vein
   3-hydroxy S-ibuprofen [cytosol] ⇌ 3-hydroxy S-ibuprofen [extracellular]
   Evidence: PMID 9515184

88. oxidation of S-3-hydroxy ibuprofen to S-carboxy ibuprofen, EC 1.14.13.-
   O2 + 3-hydroxy S-ibuprofen → H+ + H2O + S-carboxy ibuprofen  (cytosol)
   Genes: CYP2C9
   Evidence: PMID 9515184, 12296989, 9296349

89. release of S-carboxy ibuprofen into hepatic vein
   S-carboxy ibuprofen [cytosol] ⇌ S-carboxy ibuprofen [extracellular]
   Evidence: PMID 9515184

90. CARIBUP_Sitr
   S-carboxy ibuprofen [cytosol] → S-carboxy ibuprofen [endoplasmic reticulum] Closed in the default model.

91. glucuronidation of S-carboxy ibuprofen, EC 2.4.1.17
   UDP-glucuronate + S-carboxy ibuprofen → UDP + S-carboxy ibuprofen glucuronide  (endoplasmic reticulum)
   Genes: UGT2B7 or UGT1A9 or UGT1A3
   Evidence: PMID 9515184 Closed in the default model.

92. passive diffusion of ibuprofen_S
   ibuprofen-S [extracellular] → ibuprofen-S [cytosol]
   Evidence: PMID 20726987 Closed in the default model.

93. taurine conjugation of S-ibuprofen
   taurine + ibuprofen-CoA-S form → CoA + H+ + taurine conjugate of S-ibuprofen  (cytosol) Closed in the default model.

94. release of taurine conjugate of S-ibuprofen into hepatic vein
   taurine conjugate of S-ibuprofen [cytosol] → taurine conjugate of S-ibuprofen [extracellular]
   Evidence: PMID 9515184 Closed in the default model.

95. passive diffusion of ibuprofen_R
   ibuprofen-R [extracellular] ⇌ ibuprofen-R [cytosol]
   Evidence: PMID 20726987

96. IBUP_Ritr
   ibuprofen-R [cytosol] → ibuprofen-R [endoplasmic reticulum] Closed in the default model.

97. oxidation of R-ibuprofen to 2-hydroxy-ibuprofen in heaptocytes, EC 1.14.13.-, 1.14.14.1
   H+ + NADPH + O2 + ibuprofen-R → H2O + NADP+ + 2-hydroxy-R-ibuprofen  (endoplasmic reticulum)
   Genes: CYP2C9 or CYP2C8 or CYP3A4 or CYP2C19
   Evidence: PMID 9296349, 18787056 Closed in the default model.

98. 2HIBUP_Ritr
   2-hydroxy-R-ibuprofen [endoplasmic reticulum] → 2-hydroxy-R-ibuprofen [cytosol] Closed in the default model.

99. release of R-2-hydroxy-ibuprofen into hepatic vein
   2-hydroxy-R-ibuprofen [cytosol] → 2-hydroxy-R-ibuprofen [extracellular]
   Evidence: PMID 9515184 Closed in the default model.

100. oxidation of R-ibuprofen to 3-hydroxy-ibuprofen in heaptocytes, EC 1.14.13.-, 1.14.14.1
   H+ + NADPH + O2 + ibuprofen-R → H2O + NADP+ + 3-hydroxy R-ibuprofen  (endoplasmic reticulum)
   Genes: CYP2C9 or CYP2C8 or CYP3A4 or CYP2C19
   Evidence: PMID 9296349, 18787056 Closed in the default model.

101. 3HIBUP_Ritr
   3-hydroxy R-ibuprofen [endoplasmic reticulum] → 3-hydroxy R-ibuprofen [cytosol] Closed in the default model.

102. release of R-3-hydroxy-ibuprofen into hepatic vein
   3-hydroxy R-ibuprofen [cytosol] ⇌ 3-hydroxy R-ibuprofen [extracellular]
   Evidence: PMID 9515184

103. oxidation of R-3-hydroxy ibuprofen to R-carboxy ibuprofen, EC 1.14.13.-
   O2 + 3-hydroxy R-ibuprofen → H+ + H2O + R-carboxy ibuprofen  (cytosol)
   Genes: CYP2C9
   Evidence: PMID 9515184, 12296989, 9296349

104. release of R-carboxy ibuprofen into hepatic vein
   R-carboxy ibuprofen [cytosol] ⇌ R-carboxy ibuprofen [extracellular]
   Evidence: PMID 9515184

105. uptake of Losartan-E3174 into hepatocytes via diffusion
   Losartan-E3174/ losartan-M6 [extracellular] → Losartan-E3174/ losartan-M6 [cytosol]
   Evidence: PMID 16029066 Closed in the default model.

106. efflux of Losartan-N1-glucuronide into hepatic vein
   Losartan-N1-glucuronide [cytosol] → Losartan-N1-glucuronide [extracellular]
   Evidence: PMID 9918907, 16029066, 9518174, 1352222 Closed in the default model.

107. efflux of Losartan-M1 into hepatic vein
   Losartan-M1 [cytosol] → Losartan-M1 [extracellular]
   Evidence: PMID 9918907, 16029066, 9518174, 1352222 Closed in the default model.

108. efflux of Losartan-M2 into hepatic vein
   Losartan-M2 [cytosol] → Losartan-M2 [extracellular]
   Evidence: PMID 9918907, 16029066, 9518174, 1352222 Closed in the default model.

109. efflux of Losartan-M4 (glucuronide derivative) into hepatic vein
   Losartan-M4 (glucuronide derivative) [cytosol] → Losartan-M4 (glucuronide derivative) [extracellular]
   Evidence: PMID 9918907, 16029066, 9518174, 1352222 Closed in the default model.

110. efflux of Losartan-M5 into hepatic vein
   Losartan-M5 [cytosol] → Losartan-M5 [extracellular]
   Evidence: PMID 9918907, 16029066, 9518174, 1352222 Closed in the default model.

111. uptake of Losartan-N2-glucuronide / Losartan-M7 into hepatocytes via diffusion
   Losartan-N2-glucuronide / Losartan-M7 [extracellular] → Losartan-N2-glucuronide / Losartan-M7 [cytosol]
   Evidence: PMID 16029066 Closed in the default model.

112. efflux of N-desmethyl-rosuvastatin into bile
   ATP [cytosol] + H2O [cytosol] + N-desmethyl-rosuvastatin [cytosol] → ADP [cytosol] + H+ [cytosol] + Pi [cytosol] + N-desmethyl-rosuvastatin [extracellular]
   Genes: ABCG2 Closed in the default model.

113. oxidation of nifepine to nitropyridine metabolite in hepatocytes
   NADP+ + nifedipine → H+ + NADPH + Nitropyridine metabolite of nifedipine  (cytosol)
   Evidence: PMID 3203042, 12814972, 3609112 Closed in the default model.

114. exit of nitropyridine metabolite of nifedipine into portal vein
   Nitropyridine metabolite of nifedipine [cytosol] → Nitropyridine metabolite of nifedipine [extracellular]
   Evidence: PMID 3203042 Closed in the default model.

115. NFDNPYitr
   Nitropyridine metabolite of nifedipine [cytosol] → Nitropyridine metabolite of nifedipine [endoplasmic reticulum] Closed in the default model.

116. demethylation of nitropyridine metabolite of nifedipine in hepatocytes
   SAH + Nitropyridine metabolite of nifedipine → SAM + acid metabolite of nifedipine  (endoplasmic reticulum)
   Evidence: PMID 3203042, 12814972, 3609112 Closed in the default model.

117. oxidation of acid metabolite of nifedipine in hepatocytes, EC 1.14.13.-, 1.14.14.1
   H+ + NADPH + O2 + acid metabolite of nifedipine → H2O + NADP+ + hydroxy metabolite of nifedipine  (endoplasmic reticulum)
   Genes: CYP3A5 or CYP3A4
   Evidence: PMID 3203042, 12814972, 3609112 Closed in the default model.

118. NFDOHitr
   hydroxy metabolite of nifedipine [endoplasmic reticulum] → hydroxy metabolite of nifedipine [cytosol] Closed in the default model.

119. lactonization of hydroxy metabolite of nifedipine in hepatocytes
   H+ + hydroxy metabolite of nifedipine → H2O + lactone form of nifedipine  (cytosol)
   Evidence: PMID 3203042, 12814972, 3609112 Closed in the default model.

120. exit of lactone form of nifedipine into portal vein
   lactone form of nifedipine [cytosol] → lactone form of nifedipine [extracellular]
   Evidence: PMID 3203042 Closed in the default model.

121. exit of hydroxy metabolite of nifedipine into portal vein
   hydroxy metabolite of nifedipine [cytosol] → hydroxy metabolite of nifedipine [extracellular]
   Evidence: PMID 3203042 Closed in the default model.

122. NFDACitr
   acid metabolite of nifedipine [endoplasmic reticulum] → acid metabolite of nifedipine [cytosol] Closed in the default model.

123. exit of acid metabolite of nifedipine into portal vein
   acid metabolite of nifedipine [cytosol] → acid metabolite of nifedipine [extracellular]
   Evidence: PMID 3203042 Closed in the default model.

124. efflux of pitavastatin-M3 into bile
   ATP [cytosol] + H2O [cytosol] + pitavastatin-M3 [cytosol] → ADP [cytosol] + H+ [cytosol] + Pi [cytosol] + pitavastatin-M3 [extracellular]
   Genes: ABCG2 Closed in the default model.

125. efflux of rosuvastatin-5S-lactone into bile
   ATP [cytosol] + H2O [cytosol] + rosuvastatin-5S-lactone [cytosol] → ADP [cytosol] + H+ [cytosol] + Pi [cytosol] + rosuvastatin-5S-lactone [extracellular]
   Genes: ABCG2 Closed in the default model.

126. conversion of lactone to open acid form of rosuvastatin, EC 3.1.1.81
   2 H2O + rosuvastatin-5S-lactone → 2 H+ + rosuvastatin  (cytosol)
   Genes: PON3
   Evidence: PMID 14693307, 11256847, 22108655, 11950779, 15801541 Closed in the default model.

127. efflux of rosuvastatin by BCRP from the enterocytes into lumen
   ATP [cytosol] + H2O [cytosol] + rosuvastatin [cytosol] → ADP [cytosol] + H+ [cytosol] + Pi [cytosol] + rosuvastatin [extracellular]
   Genes: ABCG2 Closed in the default model.

128. uptake of rosuvastatin by enterocytes
   HCO3- [cytosol] + rosuvastatin [extracellular] → HCO3- [extracellular] + rosuvastatin [cytosol]
   Genes: SLCO1A2 or SLCO2B1 Closed in the default model.

129. exit of rosuvastatin into hepatic vein
   rosuvastatin [cytosol] → rosuvastatin [extracellular]
   Evidence: PMID 11256847, 14693307 Closed in the default model.

130. RSVitr
   rosuvastatin [cytosol] → rosuvastatin [endoplasmic reticulum] Closed in the default model.

131. demethylation of rosuvastatin in hepatocytes, EC 1.14.13.-
   H+ + NADPH + O2 + 2 SAH + rosuvastatin → H2O2 + NADP+ + 2 SAM + N-desmethyl-rosuvastatin  (endoplasmic reticulum)
   Genes: CYP2C9 or CYP2C19
   Evidence: PMID 14693307, 11256847, 22108655 Closed in the default model.

132. glucuronidation of rosuvastatin in hepatocytes
   2 UDP-glucuronate + rosuvastatin → 2 UDP + rosuvastatin-glucuronide  (endoplasmic reticulum)
   Evidence: PMID 14693307, 11256847, 22108655 Closed in the default model.

133. spontaneous conversion to rosuvastatin-5S-lactone in hepatocytes
   rosuvastatin-glucuronide → 2 glucuronate + rosuvastatin-5S-lactone  (endoplasmic reticulum)
   Evidence: PMID 14693307, 11256847, 22108655, 11950779, 15801541 Closed in the default model.

134. beta-glucuronidase of rosuvastatin-glucuronide in hepatocytes
   2 H2O + rosuvastatin-glucuronide → 2 glucuronate + 2 H+ + rosuvastatin  (endoplasmic reticulum)
   Evidence: PMID 14693307, 11256847, 22108655, 11950779, 15801541 Closed in the default model.

135. efflux of thiomethyl-sulphoxide-acetaminophen-glucuronide into hepatic vein
   ATP [cytosol] + H2O [cytosol] + thiomethyl-sulphoxide-acetaminophen-glucuronide [cytosol] → ADP [cytosol] + H+ [cytosol] + Pi [cytosol] + thiomethyl-sulphoxide-acetaminophen-glucuronide [extracellular]
   Evidence: PMID 1026559, 11215692 Closed in the default model.

136. 3HPVSCOAitm
   3'-S-hydroxy-pravastatin-CoA [mitochondria] ⇌ 3'-S-hydroxy-pravastatin-CoA [cytosol]

137. 3HPVSCOAitx
   3'-S-hydroxy-pravastatin-CoA [cytosol] → 3'-S-hydroxy-pravastatin-CoA [peroxisome] Closed in the default model.

138. beta oxidation of 3-S-hydroxy-pravastatin-CoA to tetranor-CoA in hepatocytes, peroxisomes, EC 1.3.3.6, 4.2.1.17, 1.1.1.35, 2.3.1.16
   2 CoA + 2 H2O + 2 NAD+ + O2 + 3'-S-hydroxy-pravastatin-CoA → 2 acetyl-CoA + 2 H+ + 2 H2O2 + 2 NADH + 3'-S-hydroxy-pravastatin-tetranor-CoA  (peroxisome)
   Genes: ACAA1 or EHHADH or HSD17B4 or ACOX1
   Evidence: PMID 1680649 Closed in the default model.

139. 3HPVSTETCOAitx
   3'-S-hydroxy-pravastatin-tetranor-CoA [peroxisome] → 3'-S-hydroxy-pravastatin-tetranor-CoA [cytosol] Closed in the default model.

140. 3ISPVSitr
   3-alpha-iso-pravastatin [endoplasmic reticulum] → 3-alpha-iso-pravastatin [cytosol] Closed in the default model.

141. efflux of 3-alpha-iso-pravastatin into bile
   ATP [cytosol] + H2O [cytosol] + 3-alpha-iso-pravastatin [cytosol] → ADP [cytosol] + H+ [cytosol] + Pi [cytosol] + 3-alpha-iso-pravastatin [extracellular]
   Genes: ABCC2 or ABCB11 or ABCG2
   Evidence: PMID 16714062, 17177112 Closed in the default model.

142. uptake of 3-alpha-iso-pravastatin by hepatocytes
   HCO3- [cytosol] + 3-alpha-iso-pravastatin [extracellular] → HCO3- [extracellular] + 3-alpha-iso-pravastatin [cytosol]
   Genes: SLCO1B1 or SLCO2B1
   Evidence: PMID 17177112 Closed in the default model.

143. 3-alpha-iso-pravastatin exit into portal blood
   3-alpha-iso-pravastatin [cytosol] → 3-alpha-iso-pravastatin [extracellular]
   Evidence: PMID 11192473 Closed in the default model.

144. 3OHACMPitr
   3-hydroxy-acetaminophen [cytosol] → 3-hydroxy-acetaminophen [endoplasmic reticulum] Closed in the default model.

145. 5OHFVSGLUitr
   5-hydroxy-fluvastatin-glucuronide [cytosol] → 5-hydroxy-fluvastatin-glucuronide [endoplasmic reticulum] Closed in the default model.

146. 6CSMVitr
   6'-beta-carboxy-simvastatin-lactone form [cytosol] → 6'-beta-carboxy-simvastatin-lactone form [endoplasmic reticulum] Closed in the default model.

Subsystem: Drug metabolism